ecHuman-integrated (HanhanXioyoge/ECOMAP): Transport (part 39 of 39)
Organism: Homo sapiens
8982 reactions and 651 genes.
The model file names no subsystems; reactions are grouped by the subsystem or pathway that their identifiers have in BiGG, VMH, KEGG or MetaCyc, so a group may be only a fragment of its pathway.

8802. Transport of 1-Palmitoleoylglycerophosphocholine (Delta 9), EC 3.6.3.44, 3.6.3.1
   ATP [cytosol] + H2O [cytosol] + 1-Palmitoleoylglycerophosphocholine (Delta 9) [cytosol] → ADP [cytosol] + H+ [cytosol] + Pi [cytosol] + 1-Palmitoleoylglycerophosphocholine (Delta 9) [extracellular]
   Genes: ATP10A

8803. Transport of 1-Stearoylglycerophosphocholine, EC 3.6.3.44, 3.6.3.1
   ATP [cytosol] + H2O [cytosol] + 1-Stearoylglycerophosphocholine [cytosol] → ADP [cytosol] + H+ [cytosol] + Pi [cytosol] + 1-Stearoylglycerophosphocholine [extracellular]
   Genes: ABCB4

8804. Transport of 1-Stearoylglycerophosphocholine, Vescicular, EC 3.6.3.44, 3.6.3.1
   1-Stearoylglycerophosphocholine [extracellular] → 1-Stearoylglycerophosphocholine [cytosol]

8805. Transport of 1-Stearoylglycerophosphocholine, EC 3.6.3.44, 3.6.3.1
   ATP [cytosol] + H2O [cytosol] + 1-Stearoylglycerophosphocholine [cytosol] → ADP [cytosol] + H+ [cytosol] + Pi [cytosol] + 1-Stearoylglycerophosphocholine [extracellular]
   Genes: ATP8B1

8806. Transport of 1-Stearoylglycerophosphocholine, EC 3.6.3.44, 3.6.3.1
   ATP [cytosol] + H2O [cytosol] + 1-Stearoylglycerophosphocholine [cytosol] → ADP [cytosol] + H+ [cytosol] + Pi [cytosol] + 1-Stearoylglycerophosphocholine [extracellular]
   Genes: ATP8B2

8807. Transport of 1-Stearoylglycerophosphocholine, EC 3.6.3.44, 3.6.3.1
   ATP [cytosol] + H2O [cytosol] + 1-Stearoylglycerophosphocholine [cytosol] → ADP [cytosol] + H+ [cytosol] + Pi [cytosol] + 1-Stearoylglycerophosphocholine [extracellular]
   Genes: ABCA1

8808. Transport of 1-Stearoylglycerophosphocholine, EC 3.6.3.44, 3.6.3.1
   ATP [cytosol] + H2O [cytosol] + 1-Stearoylglycerophosphocholine [cytosol] → ADP [cytosol] + H+ [cytosol] + Pi [cytosol] + 1-Stearoylglycerophosphocholine [extracellular]
   Genes: ATP10A

8809. Transport of 1-Didecanoylglycerophosphoethanolamine (C12:0 Pe), EC 3.6.3.1
   ATP [cytosol] + H2O [cytosol] + 1-Didecanoylglycerophosphoethanolamine (C12:0 Pe) [cytosol] → ADP [cytosol] + H+ [cytosol] + Pi [cytosol] + 1-Didecanoylglycerophosphoethanolamine (C12:0 Pe) [extracellular]
   Genes: ATP11A

8810. Transport of 1-Didecanoylglycerophosphoethanolamine (C12:0 Pe), Vescicular, EC 3.6.3.44, 3.6.3.1
   1-Didecanoylglycerophosphoethanolamine (C12:0 Pe) [extracellular] → 1-Didecanoylglycerophosphoethanolamine (C12:0 Pe) [cytosol]

8811. Transport of 1-Didecanoylglycerophosphoethanolamine (C12:0 Pe), EC 3.6.3.1
   ATP [cytosol] + H2O [cytosol] + 1-Didecanoylglycerophosphoethanolamine (C12:0 Pe) [cytosol] → ADP [cytosol] + H+ [cytosol] + Pi [cytosol] + 1-Didecanoylglycerophosphoethanolamine (C12:0 Pe) [extracellular]
   Genes: ATP11C

8812. Transport of 1-Tridecanoylglycerophosphoethanolamine (C13:0 Pe), EC 3.6.3.1
   ATP [cytosol] + H2O [cytosol] + 1-Tridecanoylglycerophosphoethanolamine (C13:0 Pe) [cytosol] → ADP [cytosol] + H+ [cytosol] + Pi [cytosol] + 1-Tridecanoylglycerophosphoethanolamine (C13:0 Pe) [extracellular]
   Genes: ATP11A

8813. Transport of 1-Tridecanoylglycerophosphoethanolamine (C13:0 Pe), Vescicular, EC 3.6.3.44, 3.6.3.1
   1-Tridecanoylglycerophosphoethanolamine (C13:0 Pe) [extracellular] → 1-Tridecanoylglycerophosphoethanolamine (C13:0 Pe) [cytosol]

8814. Transport of 1-Tridecanoylglycerophosphoethanolamine (C13:0 Pe), EC 3.6.3.1
   ATP [cytosol] + H2O [cytosol] + 1-Tridecanoylglycerophosphoethanolamine (C13:0 Pe) [cytosol] → ADP [cytosol] + H+ [cytosol] + Pi [cytosol] + 1-Tridecanoylglycerophosphoethanolamine (C13:0 Pe) [extracellular]
   Genes: ATP11C

8815. Transport of 1-Myristoylglycerophosphoethanolamine (C14:0 Pe), EC 3.6.3.1
   ATP [cytosol] + H2O [cytosol] + 1-Myristoylglycerophosphoethanolamine (C14:0 Pe) [cytosol] → ADP [cytosol] + H+ [cytosol] + Pi [cytosol] + 1-Myristoylglycerophosphoethanolamine (C14:0 Pe) [extracellular]
   Genes: ATP11A

8816. Transport of 1-Myristoylglycerophosphoethanolamine (C14:0 Pe), Vescicular, EC 3.6.3.44, 3.6.3.1
   1-Myristoylglycerophosphoethanolamine (C14:0 Pe) [extracellular] → 1-Myristoylglycerophosphoethanolamine (C14:0 Pe) [cytosol]

8817. Transport of 1-Myristoylglycerophosphoethanolamine (C14:0 Pe), EC 3.6.3.1
   ATP [cytosol] + H2O [cytosol] + 1-Myristoylglycerophosphoethanolamine (C14:0 Pe) [cytosol] → ADP [cytosol] + H+ [cytosol] + Pi [cytosol] + 1-Myristoylglycerophosphoethanolamine (C14:0 Pe) [extracellular]
   Genes: ATP11C

8818. Transport of 1-Pentadecanoylglycerophosphoethanolamine (C15:0 Pe), EC 3.6.3.1
   ATP [cytosol] + H2O [cytosol] + 1-Pentadecanoylglycerophosphoethanolamine (C15:0 Pe) [cytosol] → ADP [cytosol] + H+ [cytosol] + Pi [cytosol] + 1-Pentadecanoylglycerophosphoethanolamine (C15:0 Pe) [extracellular]
   Genes: ATP11A

8819. Transport of 1-Pentadecanoylglycerophosphoethanolamine (C15:0 Pe), Vescicular, EC 3.6.3.44, 3.6.3.1
   1-Pentadecanoylglycerophosphoethanolamine (C15:0 Pe) [extracellular] → 1-Pentadecanoylglycerophosphoethanolamine (C15:0 Pe) [cytosol]

8820. Transport of 1-Pentadecanoylglycerophosphoethanolamine (C15:0 Pe), EC 3.6.3.1
   ATP [cytosol] + H2O [cytosol] + 1-Pentadecanoylglycerophosphoethanolamine (C15:0 Pe) [cytosol] → ADP [cytosol] + H+ [cytosol] + Pi [cytosol] + 1-Pentadecanoylglycerophosphoethanolamine (C15:0 Pe) [extracellular]
   Genes: ATP11C

8821. Transport of 1-Hexadecenoylglycerophosphoethanolamine (C16:1 Pe, Delta 9), EC 3.6.3.1
   ATP [cytosol] + H2O [cytosol] + 1-Hexadecenoylglycerophosphoethanolamine (C16:1 Pe, Delta 9) [cytosol] → ADP [cytosol] + H+ [cytosol] + Pi [cytosol] + 1-Hexadecenoylglycerophosphoethanolamine (C16:1 Pe, Delta 9) [extracellular]
   Genes: ATP11A

8822. Transport of 1-Hexadecenoylglycerophosphoethanolamine (C16:1 Pe, Delta 9), Vescicular, EC 3.6.3.44, 3.6.3.1
   1-Hexadecenoylglycerophosphoethanolamine (C16:1 Pe, Delta 9) [extracellular] → 1-Hexadecenoylglycerophosphoethanolamine (C16:1 Pe, Delta 9) [cytosol]

8823. Transport of 1-Hexadecenoylglycerophosphoethanolamine (C16:1 Pe, Delta 9), EC 3.6.3.1
   ATP [cytosol] + H2O [cytosol] + 1-Hexadecenoylglycerophosphoethanolamine (C16:1 Pe, Delta 9) [cytosol] → ADP [cytosol] + H+ [cytosol] + Pi [cytosol] + 1-Hexadecenoylglycerophosphoethanolamine (C16:1 Pe, Delta 9) [extracellular]
   Genes: ATP11C

8824. Transport of 1-Heptadecanoylglycerophosphoethanolamine (C17:0 Pe), EC 3.6.3.1
   ATP [cytosol] + H2O [cytosol] + 1-Heptadecanoylglycerophosphoethanolamine (C17:0 Pe) [cytosol] → ADP [cytosol] + H+ [cytosol] + Pi [cytosol] + 1-Heptadecanoylglycerophosphoethanolamine (C17:0 Pe) [extracellular]
   Genes: ATP11A

8825. Transport of 1-Heptadecanoylglycerophosphoethanolamine (C17:0 Pe), Vescicular, EC 3.6.3.44, 3.6.3.1
   1-Heptadecanoylglycerophosphoethanolamine (C17:0 Pe) [extracellular] → 1-Heptadecanoylglycerophosphoethanolamine (C17:0 Pe) [cytosol]

8826. Transport of 1-Heptadecanoylglycerophosphoethanolamine (C17:0 Pe), EC 3.6.3.1
   ATP [cytosol] + H2O [cytosol] + 1-Heptadecanoylglycerophosphoethanolamine (C17:0 Pe) [cytosol] → ADP [cytosol] + H+ [cytosol] + Pi [cytosol] + 1-Heptadecanoylglycerophosphoethanolamine (C17:0 Pe) [extracellular]
   Genes: ATP11C

8827. 1-Eicosatrienoylglycerophosphoethanolamine (Delta 11, 14, 17), Lpe (20:3), EC 3.6.3.1
   ATP [cytosol] + H2O [cytosol] + 1-Eicosatrienoylglycerophosphoethanolamine (Delta 11, 14, 17), Lpe (20:3) [cytosol] → ADP [cytosol] + H+ [cytosol] + Pi [cytosol] + 1-Eicosatrienoylglycerophosphoethanolamine (Delta 11, 14, 17), Lpe (20:3) [extracellular]
   Genes: ATP11A

8828. 1-Eicosatrienoylglycerophosphoethanolamine (Delta 11, 14, 17), Lpe (20:3), Vescicular, EC 3.6.3.44, 3.6.3.1
   1-Eicosatrienoylglycerophosphoethanolamine (Delta 11, 14, 17), Lpe (20:3) [extracellular] → 1-Eicosatrienoylglycerophosphoethanolamine (Delta 11, 14, 17), Lpe (20:3) [cytosol]

8829. 1-Eicosatrienoylglycerophosphoethanolamine (Delta 11, 14, 17), Lpe (20:3), EC 3.6.3.1
   ATP [cytosol] + H2O [cytosol] + 1-Eicosatrienoylglycerophosphoethanolamine (Delta 11, 14, 17), Lpe (20:3) [cytosol] → ADP [cytosol] + H+ [cytosol] + Pi [cytosol] + 1-Eicosatrienoylglycerophosphoethanolamine (Delta 11, 14, 17), Lpe (20:3) [extracellular]
   Genes: ATP11C

8830. Transport of 1-Docosahexenoylglyceroethanolamine (Delta 4, 7, 10, 13, 16, 19), Lpe (22:6), EC 3.6.3.1
   ATP [cytosol] + H2O [cytosol] + 1-Docosahexenoylglyceroethanolamine (Delta 4, 7, 10, 13, 16, 19), Lpe (22:6) [cytosol] → ADP [cytosol] + H+ [cytosol] + Pi [cytosol] + 1-Docosahexenoylglyceroethanolamine (Delta 4, 7, 10, 13, 16, 19), Lpe (22:6) [extracellular]
   Genes: ATP11A

8831. Transport of 1-Docosahexenoylglyceroethanolamine (Delta 4, 7, 10, 13, 16, 19), Lpe (22:6), Vescicular, EC 3.6.3.44, 3.6.3.1
   1-Docosahexenoylglyceroethanolamine (Delta 4, 7, 10, 13, 16, 19), Lpe (22:6) [extracellular] → 1-Docosahexenoylglyceroethanolamine (Delta 4, 7, 10, 13, 16, 19), Lpe (22:6) [cytosol]

8832. Transport of 1-Docosahexenoylglyceroethanolamine (Delta 4, 7, 10, 13, 16, 19), Lpe (22:6), EC 3.6.3.1
   ATP [cytosol] + H2O [cytosol] + 1-Docosahexenoylglyceroethanolamine (Delta 4, 7, 10, 13, 16, 19), Lpe (22:6) [cytosol] → ADP [cytosol] + H+ [cytosol] + Pi [cytosol] + 1-Docosahexenoylglyceroethanolamine (Delta 4, 7, 10, 13, 16, 19), Lpe (22:6) [extracellular]
   Genes: ATP11C

8833. Transport of 2-Linoleoylglycerophosphoethanolamine, EC 3.6.3.1
   ATP [cytosol] + H2O [cytosol] + 2-Linoleoylglycerophosphoethanolamine [cytosol] → ADP [cytosol] + H+ [cytosol] + Pi [cytosol] + 2-Linoleoylglycerophosphoethanolamine [extracellular]
   Genes: ATP11A

8834. Transport of 2-Linoleoylglycerophosphoethanolamine, Vescicular, EC 3.6.3.44, 3.6.3.1
   2-Linoleoylglycerophosphoethanolamine [extracellular] → 2-Linoleoylglycerophosphoethanolamine [cytosol]

8835. Transport of 2-Linoleoylglycerophosphoethanolamine, EC 3.6.3.1
   ATP [cytosol] + H2O [cytosol] + 2-Linoleoylglycerophosphoethanolamine [cytosol] → ADP [cytosol] + H+ [cytosol] + Pi [cytosol] + 2-Linoleoylglycerophosphoethanolamine [extracellular]
   Genes: ATP11C

8836. Transport of 1-Arachidonoyl-Sn-Glycero-3-Phosphoethanolamine, EC 3.6.3.1
   ATP [cytosol] + H2O [cytosol] + 1-Arachidonoyl-Sn-Glycero-3-Phosphoethanolamine [cytosol] → ADP [cytosol] + H+ [cytosol] + Pi [cytosol] + 1-Arachidonoyl-Sn-Glycero-3-Phosphoethanolamine [extracellular]
   Genes: ATP11A

8837. Transport of 1-Arachidonoyl-Sn-Glycero-3-Phosphoethanolamine, Vescicular, EC 3.6.3.44, 3.6.3.1
   1-Arachidonoyl-Sn-Glycero-3-Phosphoethanolamine [extracellular] → 1-Arachidonoyl-Sn-Glycero-3-Phosphoethanolamine [cytosol]

8838. Transport of 1-Arachidonoyl-Sn-Glycero-3-Phosphoethanolamine, EC 3.6.3.1
   ATP [cytosol] + H2O [cytosol] + 1-Arachidonoyl-Sn-Glycero-3-Phosphoethanolamine [cytosol] → ADP [cytosol] + H+ [cytosol] + Pi [cytosol] + 1-Arachidonoyl-Sn-Glycero-3-Phosphoethanolamine [extracellular]
   Genes: ATP11C

8839. Transport of 1-Dihomo-Linolenoylglycerophosphoethanolamine (20:3, Delta 8, 11, 14), EC 3.6.3.1
   ATP [cytosol] + H2O [cytosol] + 1-Dihomo-Linolenoylglycerophosphoethanolamine (20:3, Delta 8, 11, 14) [cytosol] → ADP [cytosol] + H+ [cytosol] + Pi [cytosol] + 1-Dihomo-Linolenoylglycerophosphoethanolamine (20:3, Delta 8, 11, 14) [extracellular]
   Genes: ATP11A

8840. Transport of 1-Dihomo-Linolenoylglycerophosphoethanolamine (20:3, Delta 8, 11, 14), Vescicular, EC 3.6.3.44, 3.6.3.1
   1-Dihomo-Linolenoylglycerophosphoethanolamine (20:3, Delta 8, 11, 14) [extracellular] → 1-Dihomo-Linolenoylglycerophosphoethanolamine (20:3, Delta 8, 11, 14) [cytosol]

8841. Transport of 1-Dihomo-Linolenoylglycerophosphoethanolamine (20:3, Delta 8, 11, 14), EC 3.6.3.1
   ATP [cytosol] + H2O [cytosol] + 1-Dihomo-Linolenoylglycerophosphoethanolamine (20:3, Delta 8, 11, 14) [cytosol] → ADP [cytosol] + H+ [cytosol] + Pi [cytosol] + 1-Dihomo-Linolenoylglycerophosphoethanolamine (20:3, Delta 8, 11, 14) [extracellular]
   Genes: ATP11C

8842. Transport of 1-Linoleoylglycerophosphoethanolamine (Delta 9, 12), EC 3.6.3.1
   ATP [cytosol] + H2O [cytosol] + 1-Linoleoylglycerophosphoethanolamine (Delta 9,12) [cytosol] → ADP [cytosol] + H+ [cytosol] + Pi [cytosol] + 1-Linoleoylglycerophosphoethanolamine (Delta 9,12) [extracellular]
   Genes: ATP11A

8843. Transport of 1-Linoleoylglycerophosphoethanolamine (Delta 9, 12), Vescicular, EC 3.6.3.44, 3.6.3.1
   1-Linoleoylglycerophosphoethanolamine (Delta 9,12) [extracellular] → 1-Linoleoylglycerophosphoethanolamine (Delta 9,12) [cytosol]

8844. Transport of 1-Linoleoylglycerophosphoethanolamine (Delta 9, 12), EC 3.6.3.1
   ATP [cytosol] + H2O [cytosol] + 1-Linoleoylglycerophosphoethanolamine (Delta 9,12) [cytosol] → ADP [cytosol] + H+ [cytosol] + Pi [cytosol] + 1-Linoleoylglycerophosphoethanolamine (Delta 9,12) [extracellular]
   Genes: ATP11C

8845. Transport of 1-Palmitoylglycerophosphoethanolamine, EC 3.6.3.1
   ATP [cytosol] + H2O [cytosol] + 1-Palmitoylglycerophosphoethanolamine [cytosol] → ADP [cytosol] + H+ [cytosol] + Pi [cytosol] + 1-Palmitoylglycerophosphoethanolamine [extracellular]
   Genes: ATP11A

8846. Transport of 1-Palmitoylglycerophosphoethanolamine, Vescicular, EC 3.6.3.1
   1-Palmitoylglycerophosphoethanolamine [extracellular] → 1-Palmitoylglycerophosphoethanolamine [cytosol]

8847. Transport of 1-Palmitoylglycerophosphoethanolamine, EC 3.6.3.1
   ATP [cytosol] + H2O [cytosol] + 1-Palmitoylglycerophosphoethanolamine [cytosol] → ADP [cytosol] + H+ [cytosol] + Pi [cytosol] + 1-Palmitoylglycerophosphoethanolamine [extracellular]
   Genes: ATP11C

8848. Transport of 1-Oleoylglycerophosphoethanolamine (Delta 9), EC 3.6.3.1
   ATP [cytosol] + H2O [cytosol] + 1-Oleoylglycerophosphoethanolamine (Delta 9) [cytosol] → ADP [cytosol] + H+ [cytosol] + Pi [cytosol] + 1-Oleoylglycerophosphoethanolamine (Delta 9) [extracellular]
   Genes: ATP11A

8849. Transport of 1-Oleoylglycerophosphoethanolamine (Delta 9), Vescicular, EC 3.6.3.1
   1-Oleoylglycerophosphoethanolamine (Delta 9) [extracellular] → 1-Oleoylglycerophosphoethanolamine (Delta 9) [cytosol]

8850. Transport of 1-Oleoylglycerophosphoethanolamine (Delta 9), EC 3.6.3.1
   ATP [cytosol] + H2O [cytosol] + 1-Oleoylglycerophosphoethanolamine (Delta 9) [cytosol] → ADP [cytosol] + H+ [cytosol] + Pi [cytosol] + 1-Oleoylglycerophosphoethanolamine (Delta 9) [extracellular]
   Genes: ATP11C

8851. Transport of 1-Palmitoylglycerophosphocholine, EC 3.6.3.44, 3.6.3.1
   ATP [cytosol] + H2O [cytosol] + 1-Palmitoylglycerophosphocholine [cytosol] → ADP [cytosol] + H+ [cytosol] + Pi [cytosol] + 1-Palmitoylglycerophosphocholine [extracellular]
   Genes: ABCB4

8852. Transport of 1-Palmitoylglycerophosphocholine, Vescicular, EC 3.6.3.44, 3.6.3.1
   1-Palmitoylglycerophosphocholine [extracellular] → 1-Palmitoylglycerophosphocholine [cytosol]

8853. Transport of 1-Palmitoylglycerophosphocholine, EC 3.6.3.44, 3.6.3.1
   ATP [cytosol] + H2O [cytosol] + 1-Palmitoylglycerophosphocholine [cytosol] → ADP [cytosol] + H+ [cytosol] + Pi [cytosol] + 1-Palmitoylglycerophosphocholine [extracellular]
   Genes: ATP8B1

8854. Transport of 1-Palmitoylglycerophosphocholine, EC 3.6.3.44, 3.6.3.1
   ATP [cytosol] + H2O [cytosol] + 1-Palmitoylglycerophosphocholine [cytosol] → ADP [cytosol] + H+ [cytosol] + Pi [cytosol] + 1-Palmitoylglycerophosphocholine [extracellular]
   Genes: ATP8B2

8855. Transport of 1-Palmitoylglycerophosphocholine, EC 3.6.3.44, 3.6.3.1
   ATP [cytosol] + H2O [cytosol] + 1-Palmitoylglycerophosphocholine [cytosol] → ADP [cytosol] + H+ [cytosol] + Pi [cytosol] + 1-Palmitoylglycerophosphocholine [extracellular]
   Genes: ABCA1

8856. Transport of 1-Palmitoylglycerophosphocholine, EC 3.6.3.44, 3.6.3.1
   ATP [cytosol] + H2O [cytosol] + 1-Palmitoylglycerophosphocholine [cytosol] → ADP [cytosol] + H+ [cytosol] + Pi [cytosol] + 1-Palmitoylglycerophosphocholine [extracellular]
   Genes: ATP10A

8857. Transport of 1-Stearoylglycerophosphoethanolamine, EC 3.6.3.1
   ATP [cytosol] + H2O [cytosol] + 1-Stearoylglycerophosphoethanolamine [cytosol] → ADP [cytosol] + H+ [cytosol] + Pi [cytosol] + 1-Stearoylglycerophosphoethanolamine [extracellular]
   Genes: ATP11A

8858. Transport of 1-Stearoylglycerophosphoethanolamine, Vescicular, EC 3.6.3.1
   1-Stearoylglycerophosphoethanolamine [extracellular] → 1-Stearoylglycerophosphoethanolamine [cytosol]

8859. Transport of 1-Stearoylglycerophosphoethanolamine, EC 3.6.3.1
   ATP [cytosol] + H2O [cytosol] + 1-Stearoylglycerophosphoethanolamine [cytosol] → ADP [cytosol] + H+ [cytosol] + Pi [cytosol] + 1-Stearoylglycerophosphoethanolamine [extracellular]
   Genes: ATP11C

8860. Facilitated Diffusion via Aquaporin into Extracellular Space, EC 3.6.3.44
   methylamine [cytosol] ⇌ methylamine [extracellular]
   Genes: AQP8

8861. Transport via Proton Antiport (Ammonium Transporter Rh Type C Or Type B) into Extracellular Space
   H+ [cytosol] + methylamine [extracellular] → H+ [extracellular] + methylamine [cytosol]
   Genes: RHBG

8862. Transport via Proton Antiport (Ammonium Transporter Rh Type C Or Type B) into Extracellular Space (reversible)
   H+ [extracellular] + methylamine [cytosol] → H+ [cytosol] + methylamine [extracellular]
   Genes: RHBG

8863. Transport via Proton Antiport (Ammonium Transporter Rh Type C Or Type B) into Extracellular Space
   H+ [cytosol] + methylamine [extracellular] → H+ [extracellular] + methylamine [cytosol]
   Genes: RHCG

8864. Transport via Proton Antiport (Ammonium Transporter Rh Type C Or Type B) into Extracellular Space (reversible)
   H+ [extracellular] + methylamine [cytosol] → H+ [cytosol] + methylamine [extracellular]
   Genes: RHCG

8865. 2-Hydroxyphenylacetate Proton Symport, Cytosol, EC 3.6.3.44
   2-hydroxyphenylacetate [cytosol] + H+ [cytosol] → 2-hydroxyphenylacetate [extracellular] + H+ [extracellular]
   Genes: SLC16A1

8866. 2-Hydroxyphenylacetate Proton Symport, Cytosol (reversible), EC 3.6.3.44
   2-hydroxyphenylacetate [extracellular] + H+ [extracellular] → 2-hydroxyphenylacetate [cytosol] + H+ [cytosol]
   Genes: SLC16A1

8867. Facilitated Diffusion Through Uniport Oct2 into Extracellular Space
   N-methylsalsolinol [cytosol] ⇌ N-methylsalsolinol [extracellular]
   Genes: SLC22A2

8868. Transport by Pmat Transporter into Extracellular Space (reversible), EC 3.6.3.44
   H+ [extracellular] + N-methylsalsolinol [extracellular] → H+ [cytosol] + N-methylsalsolinol [cytosol]
   Genes: SLC29A4

8869. Transport by Pmat Transporter into Extracellular Space, EC 3.6.3.44
   H+ [cytosol] + N-methylsalsolinol [cytosol] → H+ [extracellular] + N-methylsalsolinol [extracellular]
   Genes: SLC29A4

8870. Tyraminium Proton Symport, Cytosol, EC 3.6.3.44
   H+ [cytosol] + tyramine [cytosol] → H+ [extracellular] + tyramine [extracellular]
   Genes: SLC29A4

8871. Tyraminium Proton Symport, Cytosol (reversible), EC 3.6.3.44
   H+ [extracellular] + tyramine [extracellular] → H+ [cytosol] + tyramine [cytosol]
   Genes: SLC29A4

8872. Tyraminium Transport, Cytosol, EC 3.6.3.44
   tyramine [cytosol] ⇌ tyramine [extracellular]
   Genes: SLC22A2 or SLC22A3 or SLC22A1

8873. Tryptaminium Transport, Cytosol
   H+ [cytosol] + tryptamine [cytosol] → H+ [extracellular] + tryptamine [extracellular]
   Genes: SLC29A4

8874. Tryptaminium Transport, Cytosol (reversible)
   H+ [extracellular] + tryptamine [extracellular] → H+ [cytosol] + tryptamine [cytosol]
   Genes: SLC29A4

8875. Transport As Vitamin D
   calcitriol [extracellular] → calcitriol [cytosol]
   Genes: NPC1L1 or SCARB1 or CD36

8876. Assumed Passive Diffusion into Extracellular Space
   calcitriol [cytosol] → calcitriol [extracellular]

8877. Transport of 3-Iodo-L-Tyrosine
   3-iodo-L-tyrosine [cytosol] + Na+ [extracellular] → 3-iodo-L-tyrosine [extracellular] + Na+ [cytosol]

8878. Transport of 3-Iodo-L-Tyrosine (reversible)
   3-iodo-L-tyrosine [extracellular] + Na+ [cytosol] → 3-iodo-L-tyrosine [cytosol] + Na+ [extracellular]

8879. Transport of 3, 5-Diiodo-L-Tyrosine
   3,5-diiodo-L-tyrosine [cytosol] + Na+ [extracellular] → 3,5-diiodo-L-tyrosine [extracellular] + Na+ [cytosol]

8880. Transport of 3, 5-Diiodo-L-Tyrosine (reversible)
   3,5-diiodo-L-tyrosine [extracellular] + Na+ [cytosol] → 3,5-diiodo-L-tyrosine [cytosol] + Na+ [extracellular]

8881. efflux of 2-hydroxy-atorvastatin-lactone into bile
   ATP [cytosol] + H2O [cytosol] + 2-hydroxy-atorvastatin-lactone / ortho-hydroxy-atorvastatin lactone [cytosol] → ADP [cytosol] + H+ [cytosol] + Pi [cytosol] + 2-hydroxy-atorvastatin-lactone / ortho-hydroxy-atorvastatin lactone [extracellular]
   Genes: ABCC2

8882. efflux of 2-hydroxy-atorvastatin-lactone into portal blood
   2-hydroxy-atorvastatin-lactone / ortho-hydroxy-atorvastatin lactone [cytosol] ⇌ 2-hydroxy-atorvastatin-lactone / ortho-hydroxy-atorvastatin lactone [extracellular]

8883. uptake of 2-hydroxy-atorvastatin-lactone into hepatocytes
   HCO3- [cytosol] + 2-hydroxy-atorvastatin-lactone / ortho-hydroxy-atorvastatin lactone [extracellular] → HCO3- [extracellular] + 2-hydroxy-atorvastatin-lactone / ortho-hydroxy-atorvastatin lactone [cytosol]
   Genes: SLCO1B1

8884. efflux of 2-hydroxy-atorvastatin-lactone into bile
   ATP [cytosol] + H2O [cytosol] + 2-hydroxy-atorvastatin-lactone / ortho-hydroxy-atorvastatin lactone [cytosol] → ADP [cytosol] + H+ [cytosol] + Pi [cytosol] + 2-hydroxy-atorvastatin-lactone / ortho-hydroxy-atorvastatin lactone [extracellular]
   Genes: ABCB1

8885. uptake of 2-hydroxy-atorvastatin-lactone into hepatocytes
   HCO3- [cytosol] + 2-hydroxy-atorvastatin-lactone / ortho-hydroxy-atorvastatin lactone [extracellular] → HCO3- [extracellular] + 2-hydroxy-atorvastatin-lactone / ortho-hydroxy-atorvastatin lactone [cytosol]
   Genes: SLCO2B1

8886. efflux of 6-epipravastatin into bile
   ATP [cytosol] + H2O [cytosol] + 6-epipravastatin [cytosol] → ADP [cytosol] + H+ [cytosol] + Pi [cytosol] + 6-epipravastatin [extracellular]
   Genes: ABCC2

8887. 6-epi-pravastatin exit into portal blood
   6-epipravastatin [cytosol] ⇌ 6-epipravastatin [extracellular]

8888. uptake of 6-epi-pravastatin by hepatocytes
   HCO3- [cytosol] + 6-epipravastatin [extracellular] → HCO3- [extracellular] + 6-epipravastatin [cytosol]
   Genes: SLCO1B1

8889. efflux of 6-epipravastatin into bile
   ATP [cytosol] + H2O [cytosol] + 6-epipravastatin [cytosol] → ADP [cytosol] + H+ [cytosol] + Pi [cytosol] + 6-epipravastatin [extracellular]
   Genes: ABCB11

8890. uptake of 6-epi-pravastatin by hepatocytes
   HCO3- [cytosol] + 6-epipravastatin [extracellular] → HCO3- [extracellular] + 6-epipravastatin [cytosol]
   Genes: SLCO2B1

8891. efflux of 6-epipravastatin into bile
   ATP [cytosol] + H2O [cytosol] + 6-epipravastatin [cytosol] → ADP [cytosol] + H+ [cytosol] + Pi [cytosol] + 6-epipravastatin [extracellular]
   Genes: ABCG2

8892. efflux of acetaminophen by P-gp from the enterocytes into lumen, EC 3.6.3.44
   ATP [cytosol] + H2O [cytosol] + acetaminophen/paracetamol [cytosol] → ADP [cytosol] + H+ [cytosol] + Pi [cytosol] + acetaminophen/paracetamol [extracellular]
   Genes: ABCB1

8893. uptake of acetaminophen by enterocytes
   acetaminophen/paracetamol [extracellular] ⇌ acetaminophen/paracetamol [cytosol]

8894. ACMPitr
   acetaminophen/paracetamol [cytosol] ⇌ acetaminophen/paracetamol [endoplasmic reticulum]

8895. uptake of acetaminophen by the hepatocytes
   ATP [cytosol] + H2O [cytosol] + acetaminophen/paracetamol [extracellular] → ADP [cytosol] + H+ [cytosol] + Pi [cytosol] + acetaminophen/paracetamol [cytosol]
   Genes: ABCC3

8896. uptake of acetaminophen-glutathione-conjugate into the enterocytes
   acetaminophen-glutathione-conjugate [extracellular] ⇌ acetaminophen-glutathione-conjugate [cytosol]

8897. efflux of acetaminophen-glutathione-conjugate from enterocytes into portal blood
   ATP [cytosol] + H2O [cytosol] + acetaminophen-glutathione-conjugate [cytosol] → ADP [cytosol] + H+ [cytosol] + Pi [cytosol] + acetaminophen-glutathione-conjugate [extracellular]
   Genes: ABCC3

8898. uptake of acetaminophen-glutathione-conjugate by the hepatocytes
   ATP [cytosol] + H2O [cytosol] + acetaminophen-glutathione-conjugate [extracellular] → ADP [cytosol] + H+ [cytosol] + Pi [cytosol] + acetaminophen-glutathione-conjugate [cytosol]
   Genes: ABCC3

8899. ACMPGLUTitr
   acetaminophen-glutathione-conjugate [cytosol] ⇌ acetaminophen-glutathione-conjugate [endoplasmic reticulum]

8900. uptake of atorvastatin by enterocytes by MCT1
   H+ [extracellular] + atorvastatin-acid [extracellular] → H+ [cytosol] + atorvastatin-acid [cytosol]
   Genes: SLC16A1

8901. uptake of atorvastatin by enterocytes by MCT1 (reversible)
   H+ [cytosol] + atorvastatin-acid [cytosol] → H+ [extracellular] + atorvastatin-acid [extracellular]
   Genes: SLC16A1

8902. uptake of atorvastatin by enterocytes
   HCO3- [cytosol] + atorvastatin-acid [extracellular] → HCO3- [extracellular] + atorvastatin-acid [cytosol]
   Genes: SLCO2B1

8903. passive diffusion of atorvastatin into enterocytes
   atorvastatin-acid [extracellular] ⇌ atorvastatin-acid [cytosol]

8904. efflux of atorvastatin acid by P-gp from the enterocytes into lumen, EC 3.6.3.44
   ATP [cytosol] + H2O [cytosol] + atorvastatin-acid [cytosol] → ADP [cytosol] + H+ [cytosol] + Pi [cytosol] + atorvastatin-acid [extracellular]
   Genes: ABCB1

8905. ATVACIDitr
   atorvastatin-acid [cytosol] ⇌ atorvastatin-acid [endoplasmic reticulum]

8906. uptake of atorvastatin-lactone into hepatocytes
   HCO3- [cytosol] + atorvastatin-lactone [extracellular] → HCO3- [extracellular] + atorvastatin-lactone [cytosol]
   Genes: SLCO1B1

8907. passive diffusion of atorvastatin lactone into hepatocytes
   atorvastatin-lactone [extracellular] ⇌ atorvastatin-lactone [cytosol]

8908. efflux of atorvastatin lactone by P-gp from the enterocytes into lumen, EC 3.6.3.44
   ATP [cytosol] + H2O [cytosol] + atorvastatin-lactone [cytosol] → ADP [cytosol] + H+ [cytosol] + Pi [cytosol] + atorvastatin-lactone [extracellular]
   Genes: ABCB1

8909. uptake of atorvastatin-lactone into hepatocytes
   HCO3- [cytosol] + atorvastatin-lactone [extracellular] → HCO3- [extracellular] + atorvastatin-lactone [cytosol]
   Genes: SLCO2B1

8910. ATVLACitr
   atorvastatin-lactone [cytosol] ⇌ atorvastatin-lactone [endoplasmic reticulum]

8911. cerivastatin uptake by hepatocytes by active transport
   ATP [cytosol] + H2O [cytosol] + cerivastatin [extracellular] → ADP [cytosol] + H+ [cytosol] + Pi [cytosol] + cerivastatin [cytosol]

8912. efflux of cerivastatin by P-gp or BCRP from the enterocytes into lumen, EC 3.6.3.44
   ATP [cytosol] + H2O [cytosol] + cerivastatin [cytosol] → ADP [cytosol] + H+ [cytosol] + Pi [cytosol] + cerivastatin [extracellular]
   Genes: ABCB1

8913. cerivastatin uptake by enterocytes
   cerivastatin [extracellular] ⇌ cerivastatin [cytosol]

8914. efflux of cerivastatin by P-gp or BCRP from the enterocytes into lumen, EC 3.6.3.44
   ATP [cytosol] + H2O [cytosol] + cerivastatin [cytosol] → ADP [cytosol] + H+ [cytosol] + Pi [cytosol] + cerivastatin [extracellular]
   Genes: ABCG2

8915. cerivastatin uptake by hepatocytes
   HCO3- [cytosol] + cerivastatin [extracellular] → HCO3- [extracellular] + cerivastatin [cytosol]
   Genes: SLCO1B1

8916. CRVSitr
   cerivastatin [cytosol] ⇌ cerivastatin [endoplasmic reticulum]

8917. uptake of cyclosporine by the enterocytes
   cyclosporine [extracellular] ⇌ cyclosporine [cytosol]

8918. efflux of cyclosporine by P-gp from the enterocytes into lumen, EC 3.6.3.44
   ATP [cytosol] + H2O [cytosol] + cyclosporine [cytosol] → ADP [cytosol] + H+ [cytosol] + Pi [cytosol] + cyclosporine [extracellular]
   Genes: ABCB1

8919. CSAitr
   cyclosporine [cytosol] ⇌ cyclosporine [endoplasmic reticulum]

8920. efflux of fluvastatin into bile for excretion into faeces
   ATP [cytosol] + H2O [cytosol] + fluvastatin [cytosol] → ADP [cytosol] + H+ [cytosol] + Pi [cytosol] + fluvastatin [extracellular]

8921. efflux of fluvastatin from enterocytes into portal blood
   fluvastatin [cytosol] ⇌ fluvastatin [extracellular]

8922. uptake of fluvastatin by enterocytes
   HCO3- [cytosol] + fluvastatin [extracellular] → HCO3- [extracellular] + fluvastatin [cytosol]
   Genes: SLCO2B1

8923. FVSitx
   fluvastatin [cytosol] ⇌ fluvastatin [peroxisome]

8924. FVSitr
   fluvastatin [cytosol] ⇌ fluvastatin [endoplasmic reticulum]

8925. excretion of gliclazide into bile
   ATP [cytosol] + H2O [cytosol] + Gliclazide [cytosol] → ADP [cytosol] + H+ [cytosol] + Pi [cytosol] + Gliclazide [extracellular]

8926. uptake of gliclazide into enterocytes
   Gliclazide [extracellular] ⇌ Gliclazide [cytosol]

8927. GLZitr
   Gliclazide [cytosol] ⇌ Gliclazide [endoplasmic reticulum]

8928. efflux of losartan by P-gp from the enterocytes into lumen, EC 3.6.3.44
   ATP [cytosol] + H2O [cytosol] + Losartan [cytosol] → ADP [cytosol] + H+ [cytosol] + Pi [cytosol] + Losartan [extracellular]
   Genes: ABCB1

8929. uptake of losartan via diffusion into enterocytes
   Losartan [extracellular] ⇌ Losartan [cytosol]

8930. uptake of losartan via antiport into enterocytes (reversible)
   chloride [extracellular] + Losartan [cytosol] → chloride [cytosol] + Losartan [extracellular]

8931. LSTNitr
   Losartan [cytosol] ⇌ Losartan [endoplasmic reticulum]

8932. efflux of lovastatin lactone by P-gp from the enterocytes into lumen, EC 3.6.3.44
   ATP [cytosol] + H2O [cytosol] + lovastatin lactone form [cytosol] → ADP [cytosol] + H+ [cytosol] + Pi [cytosol] + lovastatin lactone form [extracellular]
   Genes: ABCB1

8933. uptake of lovastatin by enterocytes
   lovastatin lactone form [extracellular] ⇌ lovastatin lactone form [cytosol]

8934. LVSTitr
   lovastatin lactone form [cytosol] ⇌ lovastatin lactone form [endoplasmic reticulum]

8935. uptake of midazolam by enterocytes
   Midazolam [extracellular] ⇌ Midazolam [cytosol]

8936. efflux of midazolam by P-gp from the enterocytes into lumen, EC 3.6.3.44
   ATP [cytosol] + H2O [cytosol] + Midazolam [cytosol] → ADP [cytosol] + H+ [cytosol] + Pi [cytosol] + Midazolam [extracellular]
   Genes: ABCB1

8937. MDZitr
   Midazolam [cytosol] ⇌ Midazolam [endoplasmic reticulum]

8938. efflux of acetaminophen-mercapturate-conjugate from enterocytes into portal blood
   ATP [cytosol] + H2O [cytosol] + acetaminophen-mercapturate-conjugate/N-acetyl-cysteine-acetaminophen [cytosol] → ADP [cytosol] + H+ [cytosol] + Pi [cytosol] + acetaminophen-mercapturate-conjugate/N-acetyl-cysteine-acetaminophen [extracellular]
   Genes: ABCC3

8939. uptake of acetaminophen-mercapturate-conjugate by the hepatocytes
   ATP [cytosol] + H2O [cytosol] + acetaminophen-mercapturate-conjugate/N-acetyl-cysteine-acetaminophen [extracellular] → ADP [cytosol] + H+ [cytosol] + Pi [cytosol] + acetaminophen-mercapturate-conjugate/N-acetyl-cysteine-acetaminophen [cytosol]
   Genes: ABCC3

8940. uptake of oxypurinol by hepatocytes
   oxypurinol [extracellular] ⇌ oxypurinol [cytosol]
   Genes: SLC22A7

8941. release of oxypurinol into portal blood
   H+ [cytosol] + oxypurinol [cytosol] → H+ [extracellular] + oxypurinol [extracellular]

8942. release of oxypurinol into portal blood (reversible)
   H+ [extracellular] + oxypurinol [extracellular] → H+ [cytosol] + oxypurinol [cytosol]

8943. efflux of pitavastatin by BCRP from the enterocytes into lumen
   ATP [cytosol] + H2O [cytosol] + pitavastatin [cytosol] → ADP [cytosol] + H+ [cytosol] + Pi [cytosol] + pitavastatin [extracellular]
   Genes: ABCG2

8944. efflux of pitavastatin from enterocytes into portal blood
   pitavastatin [cytosol] ⇌ pitavastatin [extracellular]

8945. uptake of pitavastatin by enterocytes
   HCO3- [cytosol] + pitavastatin [extracellular] → HCO3- [extracellular] + pitavastatin [cytosol]
   Genes: SLCO1A2

8946. PTVSTitr
   pitavastatin [cytosol] ⇌ pitavastatin [endoplasmic reticulum]

8947. uptake of pitavastatin by enterocytes
   HCO3- [cytosol] + pitavastatin [extracellular] → HCO3- [extracellular] + pitavastatin [cytosol]
   Genes: SLCO2B1

8948. pravastatin efflux into lumen for excretion into feces
   ATP [cytosol] + H2O [cytosol] + pravastatin [cytosol] → ADP [cytosol] + H+ [cytosol] + Pi [cytosol] + pravastatin [extracellular]
   Genes: ABCC2

8949. uptake of pravastatin by enterocytes via proton coupled mechanism
   H+ [extracellular] + pravastatin [extracellular] → H+ [cytosol] + pravastatin [cytosol]

8950. pravastatin efflux into lumen for excretion into feces
   ATP [cytosol] + H2O [cytosol] + pravastatin [cytosol] → ADP [cytosol] + H+ [cytosol] + Pi [cytosol] + pravastatin [extracellular]
   Genes: ABCG2

8951. uptake of pravastatin by enterocytes
   HCO3- [cytosol] + pravastatin [extracellular] → HCO3- [extracellular] + pravastatin [cytosol]
   Genes: SLCO2B1

8952. uptake of pravastatin by enterocytes via proton coupled mechanism (reversible)
   H+ [cytosol] + pravastatin [cytosol] → H+ [extracellular] + pravastatin [extracellular]

8953. pravastatin exit into portal blood
   pravastatin [cytosol] ⇌ pravastatin [extracellular]

8954. PVSitr
   pravastatin [cytosol] ⇌ pravastatin [endoplasmic reticulum]

8955. efflux of rosuvastatin by BCRP from the enterocytes into lumen
   ATP [cytosol] + H2O [cytosol] + rosuvastatin [cytosol] → ADP [cytosol] + H+ [cytosol] + Pi [cytosol] + rosuvastatin [extracellular]
   Genes: ABCG2

8956. exit of rosuvastatin into hepatic vein
   rosuvastatin [cytosol] ⇌ rosuvastatin [extracellular]

8957. uptake of rosuvastatin by enterocytes
   HCO3- [cytosol] + rosuvastatin [extracellular] → HCO3- [extracellular] + rosuvastatin [cytosol]
   Genes: SLCO1A2

8958. RSVitr
   rosuvastatin [cytosol] ⇌ rosuvastatin [endoplasmic reticulum]

8959. uptake of rosuvastatin by enterocytes
   HCO3- [cytosol] + rosuvastatin [extracellular] → HCO3- [extracellular] + rosuvastatin [cytosol]
   Genes: SLCO2B1

8960. efflux of simvastatin by P-gp from the enterocytes into lumen, EC 3.6.3.44
   ATP [cytosol] + H2O [cytosol] + simvastatin lactone form [cytosol] → ADP [cytosol] + H+ [cytosol] + Pi [cytosol] + simvastatin lactone form [extracellular]
   Genes: ABCB1

8961. uptake of simvastatin by enterocytes
   simvastatin lactone form [extracellular] ⇌ simvastatin lactone form [cytosol]

8962. SMVitr
   simvastatin lactone form [cytosol] ⇌ simvastatin lactone form [endoplasmic reticulum]

8963. uptake of simvastatin by hepatocytes
   HCO3- [cytosol] + simvastatin lactone form [extracellular] → HCO3- [extracellular] + simvastatin lactone form [cytosol]
   Genes: SLCO1B1

8964. uptake of tacrolimus by enterocytes
   Tacrolimus [extracellular] ⇌ Tacrolimus [cytosol]

8965. efflux of tacrolimus into intestinal lumen by P-gp
   ATP [cytosol] + H2O [cytosol] + Tacrolimus [cytosol] → ADP [cytosol] + H+ [cytosol] + Pi [cytosol] + Tacrolimus [extracellular]
   Genes: ABCB1

8966. TACRitr
   Tacrolimus [cytosol] ⇌ Tacrolimus [endoplasmic reticulum]

8967. efflux of Torasemide-M3 into hepatic vein
   chloride [extracellular] + Torasemide-M3 [cytosol] → chloride [cytosol] + Torasemide-M3 [extracellular]

8968. efflux of Torasemide-M5 into hepatic vein
   chloride [extracellular] + Torasemide-M5 [cytosol] → chloride [cytosol] + Torasemide-M5 [extracellular]

8969. TMDM3itr
   Torasemide-M3 [cytosol] ⇌ Torasemide-M3 [endoplasmic reticulum]

8970. TMDM5itr
   Torasemide-M5 [cytosol] ⇌ Torasemide-M5 [endoplasmic reticulum]

8971. MAR20118
   CoA [peroxisome] + FMN [cytosol] → CoA [cytosol] + FMN [peroxisome]
   Genes: SLC25A17

8972. MAR20118 (reversible)
   CoA [cytosol] + FMN [peroxisome] → CoA [peroxisome] + FMN [cytosol]
   Genes: SLC25A17

8973. MAR20119
   FAD [peroxisome] + FMN [cytosol] → FAD [cytosol] + FMN [peroxisome]
   Genes: SLC25A17

8974. MAR20119 (reversible)
   FAD [cytosol] + FMN [peroxisome] → FAD [peroxisome] + FMN [cytosol]
   Genes: SLC25A17

8975. MAR20120
   FMN [cytosol] + NAD+ [peroxisome] → FMN [peroxisome] + NAD+ [cytosol]
   Genes: SLC25A17

8976. MAR20120 (reversible)
   FMN [peroxisome] + NAD+ [cytosol] → FMN [cytosol] + NAD+ [peroxisome]
   Genes: SLC25A17

8977. MAR20121
   AMP [peroxisome] + FMN [cytosol] → AMP [cytosol] + FMN [peroxisome]
   Genes: SLC25A17

8978. MAR20121 (reversible)
   AMP [cytosol] + FMN [peroxisome] → AMP [peroxisome] + FMN [cytosol]
   Genes: SLC25A17

8979. MAR20122
   ADP [peroxisome] + FMN [cytosol] → ADP [cytosol] + FMN [peroxisome]
   Genes: SLC25A17

8980. MAR20122 (reversible)
   ADP [cytosol] + FMN [peroxisome] → ADP [peroxisome] + FMN [cytosol]
   Genes: SLC25A17

8981. MAR20167 (reversible)
   FMN [cytosol] + ubiquinol [mitochondria] → ubiquinone [mitochondria] + FMNH2 [cytosol]
   Genes: DHODH

8982. MAR20167
   ubiquinone [mitochondria] + FMNH2 [cytosol] → FMN [cytosol] + ubiquinol [mitochondria]
   Genes: DHODH